Reactions with no subsystem in an organism or community that the file does not name (part 2 of 2)
Subsystem of gapfilled_model (danielriosgarza/state_of_the_art_gapfilling), a genome-scale metabolic model of an organism or community that the file does not name. It holds 265 reactions.

119. Amioacid_synthesis_c (rxn31586_c)
   0.378 L-Glutamate + 0.74 Glycine + 0.624 L-Alanine + 0.38 L-Lysine + 0.417 L-Aspartate + 0.319 L-Arginine + 0.529 L-Serine + 0.372 L-Methionine + 0.272 L-Tryptophan + 0.336 L-Phenylalanine + 0.307 L-Tyrosine + 0.423 L-Leucine + 0.358 L-Histidine + 0.483 L-Proline + 0.474 L-Valine + 0.467 L-Threonine + 0.423 L-Isoleucine + 0.231 L-Cystine ⇌ Amino acid  (cytosol)

120. 4-Hydroxy-L-glutamate:2-oxoglutarate aminotransferase (rxn02339_c), EC 2.6.1.23
   2-Oxoglutarate + 4-Hydroxy-L-glutamate ⇌ L-Glutamate + 4-Hydroxy-2-oxoglutarate  (cytosol)

121. aminopeptidase (rxn12640_c)
   H2O + ala-L-glu-L ⇌ L-Glutamate + L-Alanine  (cytosol)

122. 10-Formyltetrahydrofolate:L-glutamate ligase (ADP-forming) (rxn01210_c), EC 6.3.2.12, 6.3.2.17
   ATP + L-Glutamate + 10-Formyltetrahydrofolate → ADP + Phosphate + H+ + 10-Formyl-THF-L-glutamate  (cytosol)

123. (5-Glutamyl)-peptide:amino-acid 5-glutamyltransferase (rxn02792_c), EC 2.3.2.2
   L-Glutamate + H+ + L-3-Cyanoalanine → H2O + CO2 + gamma-Glutamyl-3-aminopropiononitrile  (cytosol)

124. aminopeptidase (rxn12636_c)
   H2O + H+ + met-L-ala-L ⇌ L-Alanine + L-Methionine  (cytosol)

125. aminopeptidase (rxn12639_c), EC 3.4.13.18
   H2O + Ala-Gln ⇌ L-Alanine + L-Glutamine  (cytosol)

126. aminopeptidase (rxn12633_c), EC 3.4.13.18
   H2O + ala-L-asp-L ⇌ L-Alanine + L-Aspartate  (cytosol)

127. aminopeptidase (rxn12644_c)
   H2O + ala-L-Thr-L ⇌ L-Alanine + L-Threonine  (cytosol)

128. aminopeptidase (rxn12642_c), EC 3.4.13.18
   H2O + Ala-His ⇌ L-Alanine + L-Histidine  (cytosol)

129. aminopeptidase (rxn12641_c), EC 3.4.13.18
   H2O + L-alanylglycine ⇌ Glycine + L-Alanine  (cytosol)

130. Gly-Cys aminopeptidase (rxn12844_c), EC 3.4.11.2
   H2O + Gly-Cys ⇌ Glycine + L-Cysteine  (cytosol)

131. aminopeptidase (rxn12645_c)
   H2O + gly-asn-L ⇌ Glycine + L-Asparagine  (cytosol)

132. Gly-Leu aminopeptidase (rxn12845_c), EC 3.4.11.2
   H2O + Gly-Leu ⇌ Glycine + L-Leucine  (cytosol)

133. Gly-Try aminopeptidase (rxn12847_c), EC 3.4.11.2
   H2O + Gly-Tyr ⇌ Glycine + L-Tyrosine  (cytosol)

134. aminopeptidase (rxn12637_c), EC 3.4.13.18
   H2O + gly-asp-L ⇌ Glycine + L-Aspartate  (cytosol)

135. Gly-Phe aminopeptidase (rxn12846_c), EC 3.4.11.2
   H2O + Gly-Phe ⇌ Glycine + L-Phenylalanine  (cytosol)

136. CARBOXYCYCLOHEXADIENYL-DEHYDRATASE-RXN (rxn30626_c)
   CO2 + L-Phenylalanine → Pretyrosine  (cytosol)

137. thiazole phosphate synthesis (rxn09310_c)
   ATP + L-Tyrosine + L-Cysteine + 1-deoxy-D-xylulose5-phosphate → H2O + CO2 + PPi + AMP + L-Alanine + 2 H+ + 4-Methyl-5--2-phosphoethyl-thiazole + 4-Hydroxy-benzylalcohol  (cytosol)

138. rxn11118 (rxn11118_c)
   2 H+ + L-Cystine ⇌ 2 L-Cysteine  (cytosol)

139. 11-methyl-trans-dodec-2-enoyl-ACP:NAD+ oxidoreductase (A-specific) (rxn05442_c), EC 1.3.1.0
   NADH + H+ + 11-methyl-trans-dodec-2-enoyl-ACP → NAD + 11-methyl-dodecanoyl-ACP  (cytosol)

140. 11-methyl-dodecanoyl-ACP:malonyl-[acyl-carrier-protein] C-acyltransferase (decarboxylating) (rxn05400_c), EC 2.3.1.0
   Malonyl-acyl-carrierprotein- + 11-methyl-dodecanoyl-ACP → CO2 + ACP + 13-methyl-3-oxo-tetra-decanoyl-ACP  (cytosol)

141. 6-methyl-trans-hept-2-enoyl-ACP:NAD+ oxidoreductase (A-specific) (rxn05446_c), EC 1.3.1.0
   NADH + H+ + 6-methyl-trans-hept-2-enoyl-ACP → NAD + 6-methyl-heptanoyl-ACP  (cytosol)

142. 6-methyl-heptanoyl-ACP:malonyl-[acyl-carrier-protein] C-acyltransferase (decarboxylating) (rxn05417_c), EC 2.3.1.0
   Malonyl-acyl-carrierprotein- + 6-methyl-heptanoyl-ACP → CO2 + ACP + 8-methyl-3-oxo-nonanoyl-ACP  (cytosol)

143. Phospholipid:diacylglycerol acyltransferase (rxn13025_c)
   1,2-Diacyl-sn-glycerol + Lecithin ⇌ CoA + glycerophosphatidylcholine  (cytosol)

144. 15-methyl-trans-hexa-dec-2-enoyl-ACP:NAD+ oxidoreductase (A-specific) (rxn05444_c), EC 1.3.1.0
   NADH + H+ + 15-methyl-trans-hexa-dec-2-enoyl-ACP → NAD + 15-methyl-hexa-decanoyl-ACP  (cytosol)

145. anteisoheptadecanoyl-lipoteichoic acid synthesis (n=24), linked, glucose substituted (rxn10302_c), EC 2.4.1.52
   24 UDP-glucose + Anteisoheptadecanoyllipoteichoic acid (n=24), linked, unsubstituted ⇌ 24 UDP + Anteisoheptadecanoyllipoteichoic acid (n=24), linked, glucose substituted  (cytosol)

146. 3-Oxooctodecanoyl-ACP:malonyl-[acyl-carrier-protein] C-acyltransferase (decarboxylating) (rxn05460_c), EC 2.3.1.0
   hexadecanoyl-acp + Malonyl-acyl-carrierprotein- → CO2 + ACP + 3-Oxooctodecanoyl-ACP  (cytosol)

147. Biotin synthase (rxn08180_c), EC 2.8.1.6
   S-Adenosyl-L-methionine + S + Dethiobiotin → L-Methionine + H+ + BIOT + 5'-Deoxyadenosine  (cytosol)

148. rxn04132 (rxn04132_c)
   H2O + 5-Hydroxyisourate → CO2 + H+ + (R)-Allantoin  (cytosol)

149. myristoyl-lipoteichoic acid synthesis (n=24), linked, glucose substituted (rxn10299_c), EC 2.4.1.52
   24 UDP-glucose + Myristoyllipoteichoic acid (n=24), linked, unsubstituted ⇌ 24 UDP + Myristoyllipoteichoic acid (n=24), linked, glucose substituted  (cytosol)

150. Lysophospholipase L2 (2-acylglycerophosphotidate, n-C14:1) (rxn08819_c), EC 3.1.1.5
   H2O + 2-tetradec-7-enoyl-sn-glycerol 3-phosphate → 2 H+ + Glycerol-3-phosphate + tetradecenoate  (cytosol)

151. L-Serine hydro-lyase (adding homocysteine) (rxn00953_c), EC 4.2.1.22
   L-Serine + Homocysteine ⇌ H2O + Cystathionine  (cytosol)

152. Nucleic_acid_synthesis_c (rxn31599_c)
   Nucleic_acids → 0.246 ATP + 0.239 GTP + 0.259 CTP + 0.258 UTP + 0.254 dATP + 0.246 dGTP + 0.268 dCTP + 0.259 TTP  (cytosol)

153. CDP-diacylglycerol synthetase (n-C14:0) (rxn08307_c), EC 2.7.7.41
   CTP + 1,2-ditetradecanoyl-sn-glycerol 3-phosphate ⇌ PPi + H+ + CDP-1,2-ditetradecanoylglycerol  (cytosol)

154. Phosphatidylserine syntase (n-C14:0) (rxn09206_c), EC 2.7.8.8
   L-Serine + CDP-1,2-ditetradecanoylglycerol → CMP + 2 H+ + phosphatidylserine ditetradecanoyl  (cytosol)

155. Phosphatidylserine decarboxylase (n-C14:0) (rxn09198_c), EC 4.1.1.65
   2 H+ + phosphatidylserine ditetradecanoyl ⇌ CO2 + phosphatidylethanolamine ditetradecanoyl  (cytosol)

156. isotetradecanoyl-phosphatidate cytidylyltransferase (rxn10222_c), EC 2.7.7.41
   CTP + 1,2-diisotetradecanoyl-sn-glycerol 3-phosphate ⇌ PPi + H+ + CDP-1,2-diisotetradecanoylglycerol  (cytosol)

157. isotetradecanoyl-CDPdiacylglycerol-serine O-phosphatidyltransferase (rxn10228_c), EC 2.7.8.8
   L-Serine + CDP-1,2-diisotetradecanoylglycerol → CMP + 2 H+ + Diisotetradecanoylphosphatidylserine  (cytosol)

158. isotetradecanoyl-phosphatidylserine decarboxylase (rxn10234_c), EC 4.1.1.65
   2 H+ + Diisotetradecanoylphosphatidylserine ⇌ CO2 + Diisotetradecanoylphosphatidylethanolamine  (cytosol)

159. CDP-diacylglycerol synthetase (n-C16:1) (rxn08310_c), EC 2.7.7.41
   CTP + 1,2-dihexadec-9-enoyl-sn-glycerol 3-phosphate ⇌ PPi + H+ + CDP-1,2-dihexadec-9-enoylglycerol  (cytosol)

160. Phosphatidylserine syntase (n-C16:1) (rxn09209_c), EC 2.7.8.8
   L-Serine + CDP-1,2-dihexadec-9-enoylglycerol → CMP + 2 H+ + phosphatidylserine dihexadec-9-enoyl  (cytosol)

161. Phosphatidylserine decarboxylase (n-C16:1) (rxn09201_c), EC 4.1.1.65
   2 H+ + phosphatidylserine dihexadec-9-enoyl ⇌ CO2 + phosphatidylethanolamine dihexadec-9enoyl  (cytosol)

162. anteisopentadecanoyl-phosphatidate cytidylyltransferase (rxn10224_c), EC 2.7.7.41
   CTP + 1,2-dianteisopentadecanoyl-sn-glycerol 3-phosphate ⇌ PPi + H+ + CDP-1,2-dianteisopentadecanoylglycerol  (cytosol)

163. anteisopentadecanoyl-CDPdiacylglycerol-serine O-phosphatidyltransferase (rxn10230_c), EC 2.7.8.8
   L-Serine + CDP-1,2-dianteisopentadecanoylglycerol → CMP + 2 H+ + Dianteisopentadecanoylphosphatidylserine  (cytosol)

164. anteisopentadecanoyl-phosphatidylserine decarboxylase (rxn10236_c), EC 4.1.1.65
   2 H+ + Dianteisopentadecanoylphosphatidylserine ⇌ CO2 + Dianteisopentadecanoylphosphatidylethanolamine  (cytosol)

165. CDP-diacylglycerol synthetase (n-C18:1) (rxn08312_c), EC 2.7.7.41
   CTP + 1,2-dioctadec-11-enoyl-sn-glycerol 3-phosphate ⇌ PPi + H+ + CDP-1,2-dioctadec-11-enoylglycerol  (cytosol)

166. Phosphatidylserine syntase (n-C18:1) (rxn09211_c), EC 2.7.8.8
   L-Serine + CDP-1,2-dioctadec-11-enoylglycerol → CMP + 2 H+ + phosphatidylserine dioctadec-11-enoyl  (cytosol)

167. Phosphatidylserine decarboxylase (n-C18:1) (rxn09203_c), EC 4.1.1.65
   2 H+ + phosphatidylserine dioctadec-11-enoyl ⇌ CO2 + phosphatidylethanolamine dioctadec-11-enoyl  (cytosol)

168. CDP-diacylglycerol synthetase (n-C16:0) (rxn08309_c), EC 2.7.7.41
   CTP + 1,2-dihexadecanoyl-sn-glycerol 3-phosphate ⇌ PPi + H+ + CDP-1,2-dihexadecanoylglycerol  (cytosol)

169. Phosphatidylserine syntase (n-C16:0) (rxn09208_c), EC 2.7.8.8
   L-Serine + CDP-1,2-dihexadecanoylglycerol → CMP + 2 H+ + phosphatidylserine dihexadecanoyl  (cytosol)

170. Phosphatidylserine decarboxylase (n-C16:0) (rxn09200_c), EC 4.1.1.65
   2 H+ + phosphatidylserine dihexadecanoyl ⇌ CO2 + phosphatidylethanolamine dihexadecanoyl  (cytosol)

171. CDP-diacylglycerol synthetase (n-C14:1) (rxn08308_c), EC 2.7.7.41
   CTP + 1,2-ditetradec-7-enoyl-sn-glycerol 3-phosphate ⇌ PPi + H+ + CDP-1,2-ditetradec-7-enoylglycerol  (cytosol)

172. Phosphatidylserine syntase (n-C14:1) (rxn09207_c), EC 2.7.8.8
   L-Serine + CDP-1,2-ditetradec-7-enoylglycerol → CMP + 2 H+ + phosphatidylserine ditetradec-7-enoyl  (cytosol)

173. Phosphatidylserine decarboxylase (n-C14:1) (rxn09199_c), EC 4.1.1.65
   2 H+ + phosphatidylserine ditetradec-7-enoyl ⇌ CO2 + phosphatidylethanolamine ditetradec-7-enoyl  (cytosol)

174. isopentadecanoyl-phosphatidate cytidylyltransferase (rxn10223_c), EC 2.7.7.41
   CTP + 1,2-diisopentadecanoyl-sn-glycerol 3-phosphate ⇌ PPi + H+ + CDP-1,2-diisopentadecanoylglycerol  (cytosol)

175. isopentadecanoyl-CDPdiacylglycerol-serine O-phosphatidyltransferase (rxn10229_c), EC 2.7.8.8
   L-Serine + CDP-1,2-diisopentadecanoylglycerol → CMP + 2 H+ + Diisopentadecanoylphosphatidylserine  (cytosol)

176. isopentadecanoyl-phosphatidylserine decarboxylase (rxn10235_c), EC 4.1.1.65
   2 H+ + Diisopentadecanoylphosphatidylserine ⇌ CO2 + Diisopentadecanoylphosphatidylethanolamine  (cytosol)

177. CDP-diacylglycerol synthetase (n-C12:0) (rxn08306_c), EC 2.7.7.41
   CTP + 1,2-didodecanoyl-sn-glycerol 3-phosphate ⇌ PPi + H+ + CDP-1,2-didodecanoylglycerol  (cytosol)

178. Phosphatidylserine syntase (n-C12:0) (rxn09205_c), EC 2.7.8.8
   L-Serine + CDP-1,2-didodecanoylglycerol → CMP + 2 H+ + phosphatidylserine didodecanoyl  (cytosol)

179. Phosphatidylserine decarboxylase (n-C12:0) (rxn09197_c), EC 4.1.1.65
   2 H+ + phosphatidylserine didodecanoyl ⇌ CO2 + phosphatidylethanolamine didodecanoyl  (cytosol)

180. isohexadecanoyl-phosphatidate cytidylyltransferase (rxn10225_c), EC 2.7.7.41
   CTP + 1,2-diisohexadecanoyl-sn-glycerol 3-phosphate ⇌ PPi + H+ + CDP-1,2-diisohexadecanoylglycerol  (cytosol)

181. isohexadecanoyl-CDPdiacylglycerol-serine O-phosphatidyltransferase (rxn10231_c), EC 2.7.8.8
   L-Serine + CDP-1,2-diisohexadecanoylglycerol → CMP + 2 H+ + Diisohexadecanoylphosphatidylserine  (cytosol)

182. isohexadecanoyl-phosphatidylserine decarboxylase (rxn10237_c), EC 4.1.1.65
   2 H+ + Diisohexadecanoylphosphatidylserine ⇌ CO2 + Diisohexadecanoylphosphatidylethanolamine  (cytosol)

183. guanylate kinase (GMP:dATP) (rxn09562_c)
   H+ + dATP + GMP ⇌ GDP + dADP  (cytosol)

184. NAD kinase (dTTP) (rxn10060_c), EC 2.7.1.23
   NAD + TTP ⇌ NADP + H+ + dTDP  (cytosol)

185. Lysophospholipase L2 (2-acylglycerophosphoethanolamine, n-C14:1) (rxn08840_c), EC 3.1.1.5
   H2O + 2-Acyl-sn-glycero-3-phosphoethanolamine tetradec-7-enoyl → H+ + Glycerophosphoethanolamine + tetradecenoate  (cytosol)

186. Lysophospholipase L1 (2-acylglycerophosphotidate, n-C14:1) (periplasm) (rxn08798_c), EC 3.1.1.5
   H2O + 1-tetradec-7-enoyl-sn-glycerol 3-phosphate → 2 H+ + Glycerol-3-phosphate + tetradecenoate  (cytosol)

187. adenylate kinase (Inorganic triphosphate) (rxn10052_c)
   AMP + Triphosphate ⇌ ADP + PPi  (cytosol)

188. Sulfate adenyltransferase (rxn09240_c)
   H2O + ATP + GTP + Sulfate ⇌ Phosphate + PPi + GDP + H+ + APS  (cytosol)

189. APSPTi (rxn05256_c), EC 1.8.4.10
   APS + trdrd → AMP + H+ + Sulfite + trdox  (cytosol)

190. rxn04133 (rxn04133_c)
   H2O + 5-Hydroxyisourate → CO2 + H+ + Allantoin  (cytosol)

191. isotetradecanoyl-lipoteichoic acid synthesis (n=24), linked, glucose substituted (rxn10303_c), EC 2.4.1.52
   24 UDP-glucose + Isotetradecanoyllipoteichoic acid (n=24), linked, unsubstituted ⇌ 24 UDP + Isotetradecanoyllipoteichoic acid (n=24), linked, glucose substituted  (cytosol)

192. hydrogen peroxide reductase (thioredoxin) (rxn09296_c), EC 1.11.1.-
   H2O2 + trdrd → 2 H2O + trdox  (cytosol)

193. iron (III) dicitrate transport via ABC system (rxn05557_c)
   H2O [cytosol] + ATP [cytosol] + 2 Citrate [extracellular space] + fe3 [extracellular space] → ADP [cytosol] + Phosphate [cytosol] + H+ [cytosol] + 2 Citrate [cytosol] + fe3 [cytosol]

194. citrate hydro-lyase (rxn00973_c), EC 4.2.1.3
   Citrate ⇌ Isocitrate  (cytosol)

195. Lysophospholipase L1 (2-acylglycerophosphoethanolamine, n-C18:0) (periplasm) (rxn08808_c), EC 3.1.1.5
   H2O + H+ + L-2-Lysophosphatidylethanolamine → Glycerophosphoethanolamine + ocdca  (cytosol)

196. 8-methyl-trans-dec-2-enoyl-ACP:NAD+ oxidoreductase (A-specific) (rxn05435_c), EC 1.3.1.0
   NADH + H+ + 8-methyl-trans-dec-2-enoyl-ACP → NAD + 8-methyl-decanoyl-ACP  (cytosol)

197. 8-methyl-decanoyl-ACP:malonyl-[acyl-carrier-protein] C-acyltransferase (decarboxylating) (rxn05371_c), EC 2.3.1.0
   Malonyl-acyl-carrierprotein- + 8-methyl-decanoyl-ACP → CO2 + ACP + 10-methyl-3-oxo-dodecanoyl-ACP  (cytosol)

198. Dihydrolipoamide:NAD+ oxidoreductase (rxn01241_c), EC 1.8.1.4
   NAD + Dihydrolipoamide ⇌ NADH + H+ + Lipoamide  (cytosol)

199. 10-methyl-trans-dodec-2-enoyl-ACP:NAD+ oxidoreductase (A-specific) (rxn05436_c), EC 1.3.1.0
   NADH + H+ + 10-methyl-trans-dodec-2-enoyl-ACP → NAD + 10-methyl-dodecanoyl-ACP  (cytosol)

200. 10-methyl-dodecanoyl-ACP:malonyl-[acyl-carrier-protein] C-acyltransferase (decarboxylating) (rxn05375_c), EC 2.3.1.0
   Malonyl-acyl-carrierprotein- + 10-methyl-dodecanoyl-ACP → CO2 + ACP + 12-methyl-3-oxo-tetra-decanoyl-ACP  (cytosol)

201. 4-methyl-trans-hex-2-enoyl-ACP:NAD+ oxidoreductase (A-specific) (rxn05433_c), EC 1.3.1.0
   NADH + H+ + 4-methyl-trans-hex-2-enoyl-ACP → NAD + 4-methyl-hexanoyl-ACP  (cytosol)

202. 4-methyl-hexanoyl-ACP:malonyl-[acyl-carrier-protein] C-acyltransferase (decarboxylating) (rxn05363_c), EC 2.3.1.0
   Malonyl-acyl-carrierprotein- + 4-methyl-hexanoyl-ACP → CO2 + ACP + 6-methyl-3-oxo-octanoyl-ACP  (cytosol)

203. succinate dehyrdogenase (rxn10126_c)
   FADH2 + Ubiquinone-8 → FAD + H+ + Ubiquinol-8  (cytosol)

204. 5-methyl-trans-hex-2-enoyl-ACP:NAD+ oxidoreductase (A-specific) (rxn05439_c), EC 1.3.1.0
   NADH + H+ + 5-methyl-trans-hex-2-enoyl-ACP → NAD + 5-methyl-hexanoyl-ACP  (cytosol)

205. 5-methyl-hexanoyl-ACP:malonyl-[acyl-carrier-protein] C-acyltransferase (decarboxylating) (rxn05388_c), EC 2.3.1.0
   Malonyl-acyl-carrierprotein- + 5-methyl-hexanoyl-ACP → CO2 + ACP + 7-methyl-3-oxo-octanoyl-ACP  (cytosol)

206. Fatty Acid Synthesis (Lumped - assume 18 carbon saturated fatty acid chain) (rxn33896_c)
   8 ATP [extracellular space] + 16 NADPH [extracellular space] + 9 Acetyl-CoA [extracellular space] + 16 H+ [extracellular space] → 7 H2O [cytosol] + 16 NADP [extracellular space] + 8 ADP [cytosol] + 8 Phosphate [extracellular space] + 9 CoA [extracellular space] + 18 Carbon Fatty Acid Chain [extracellular space]

207. Acetamide amidohydrolase (rxn00231_c), EC 3.5.1.4
   H2O + Acetamide → NH3 + Acetate  (cytosol)

208. fumarate reductase (rxn08527_c), EC 1.3.99.1
   Fumarate + Menaquinol 8 ⇌ Succinate + Menaquinone 8  (cytosol)

209. fumarate reductase (rxn08528_c), EC 1.3.99.1
   Fumarate + 2-Demethylmenaquinol 8 ⇌ Succinate + 2-Demethylmenaquinone 8  (cytosol)

210. PPTT (rxn03892_c), EC 2.5.1.-, 2.5.1.33
   Isopentenyldiphosphate + pendp → PPi + H+ + all-trans-Hexaprenyl diphosphate  (cytosol)

211. trans-hexaprenyltranstransferase (rxn03891_c), EC 2.5.1.-, 2.5.1.30
   Isopentenyldiphosphate + all-trans-Hexaprenyl diphosphate → PPi + H+ + all-trans-Heptaprenyl diphosphate  (cytosol)

212. rxn12008 (rxn12008_c), EC 2.5.1.-
   Isopentenyldiphosphate + all-trans-Heptaprenyl diphosphate → PPi + H+ + Farnesylfarnesylgeraniol  (cytosol)

213. R05617_c (rxn31476_c)
   37 1-4-Dihydroxy-2-naphthoate + 14 Farnesylfarnesylgeraniol → 27 CO2 + 14 PPi + 135 H+ + 47 2dmmq7  (cytosol)

214. S-adenosyl-L-methione:demethylmenaquinone methyltransferase (rxn48572_c), EC 2.1.1.163
   S-Adenosyl-L-methionine + H+ + 2dmmq7 → S-Adenosyl-homocysteine + Menaquinone 8  (cytosol)

215. cysteine synthase (Thiosulfate) (rxn05733_c), EC 2.5.1.47, 2.5.1.49
   H2S2O3 + O-Acetyl-L-serine + trdrd → Acetate + H+ + Sulfite + L-Cysteine + trdox  (cytosol)

216. Amylomaltase (maltohexaose) (rxn08129_c), EC 2.4.1.25
   Maltose + Maltohexaose ⇌ D-Glucose + Maltoheptaose  (cytosol)

217. O-Succinylbenzoyl-CoA 1,4-dihydroxy-2-naphthoate-lyase (rxn02898_c), EC 4.1.3.36
   Succinylbenzoyl-CoA → CoA + 1-4-Dihydroxy-2-naphthoate  (cytosol)

218. Adenosine 3',5'-bisphosphate 3'(2')-phosphohydrolase (rxn00137_c), EC 3.1.3.7
   H2O + Adenosine 3-5-bisphosphate → Phosphate + AMP  (cytosol)

219. 14-methyl-trans-pentadec-2-enoyl-ACP:NAD+ oxidoreductase (A-specific) (rxn05450_c), EC 1.3.1.0
   NADH + H+ + 14-methyl-trans-pentadec-2-enoyl-ACP → NAD + 14-methyl-pentadecanoyl-ACP  (cytosol)

220. isohexadecanoyl-lipoteichoic acid synthesis (n=24), linked, glucose substituted (rxn10306_c), EC 2.4.1.52
   24 UDP-glucose + Isohexadecanoyllipoteichoic acid (n=24), linked, unsubstituted ⇌ 24 UDP + Isohexadecanoyllipoteichoic acid (n=24), linked, glucose substituted  (cytosol)

221. 12-methyl-trans-tetra-dec-2-enoyl-ACP:NAD+ oxidoreductase (A-specific) (rxn05437_c), EC 1.3.1.0
   NADH + H+ + 12-methyl-trans-tetra-dec-2-enoyl-ACP → NAD + 12-methyl-tetra-decanoyl-ACP  (cytosol)

222. 12-methyl-tetra-decanoyl-ACP:malonyl-[acyl-carrier-protein] C-acyltransferase (decarboxylating) (rxn05379_c), EC 2.3.1.0
   Malonyl-acyl-carrierprotein- + 12-methyl-tetra-decanoyl-ACP → CO2 + ACP + 14-methyl-3-oxo-hexa-decanoyl-ACP  (cytosol)

223. isopentadecanoyl-lipoteichoic acid synthesis (n=24), linked, glucose substituted (rxn10304_c), EC 2.4.1.52
   24 UDP-glucose + Isopentadecanoyllipoteichoic acid (n=24), linked, unsubstituted ⇌ 24 UDP + Isopentadecanoyllipoteichoic acid (n=24), linked, glucose substituted  (cytosol)

224. isoheptadecanoyl-lipoteichoic acid synthesis (n=24), linked, glucose substituted (rxn10301_c), EC 2.4.1.52
   24 UDP-glucose + Isoheptadecanoyllipoteichoic acid (n=24), linked, unsubstituted ⇌ 24 UDP + Isoheptadecanoyllipoteichoic acid (n=24), linked, glucose substituted  (cytosol)

225. 6-methyl-trans-oct-2-enoyl-ACP:NAD+ oxidoreductase (A-specific) (rxn05434_c), EC 1.3.1.0
   NADH + H+ + 6-methyl-trans-oct-2-enoyl-ACP → NAD + 6-methyl-octanoyl-ACP  (cytosol)

226. 6-methyl-octanoyl-ACP:malonyl-[acyl-carrier-protein] C-acyltransferase (decarboxylating) (rxn05367_c), EC 2.3.1.0
   Malonyl-acyl-carrierprotein- + 6-methyl-octanoyl-ACP → CO2 + ACP + 8-methyl-3-oxo-decanoyl-ACP  (cytosol)

227. 14-methyl-trans-hexa-dec-2-enoyl-ACP:NAD+ oxidoreductase (A-specific) (rxn05438_c), EC 1.3.1.0
   NADH + H+ + 14-methyl-trans-hexa-dec-2-enoyl-ACP → NAD + 14-methyl-hexa-decanoyl-ACP  (cytosol)

228. FACOAL150(ISO) (rxn05249_c), EC 6.2.1.3
   ATP + CoA + fa3 → PPi + AMP + fa3coa  (cytosol)

229. trans-Octodec-2-enoyl-ACP:NAD+ oxidoreductase (A-specific) (rxn05464_c), EC 1.3.1.0
   NADH + H+ + trans-Octodec-2-enoyl-ACP → NAD + Octodecanoyl-ACP  (cytosol)

230. FACOAL140(ISO) (rxn05247_c), EC 6.2.1.3
   ATP + CoA + fa1 → PPi + AMP + fa1coa  (cytosol)

231. Poly(glycerol-phosphate) alpha-glucosyltransferase (rxn10193_c), EC 2.4.1.52
   45 UDP-glucose + Prenol-45n teichoic acid ⇌ 45 UDP + Prenol-45n teichoic acid-glucose substituted  (cytosol)

232. rxn11940 (rxn11940_c)
   H2O + NAD + Mg-Protoporphyrin IX 13-monomethyl ester ⇌ NADH + H+ + 13(1)-Hydroxy-Mg-protoporphyrin IX 13-monomethyl ester  (cytosol)

233. rxn11941 (rxn11941_c)
   NAD + 13(1)-Hydroxy-Mg-protoporphyrin IX 13-monomethyl ester ⇌ NADH + H+ + 13(1)-Oxo-Mg-protoporphyrin IX 13-monomethyl ester  (cytosol)

234. rxn11942 (rxn11942_c)
   NAD + 13(1)-Oxo-Mg-protoporphyrin IX 13-monomethyl ester ⇌ NADH + 2 H+ + Divinylprotochlorophyllide  (cytosol)

235. (R,R)-Tartrate carboxy-lyase (rxn01285_c), EC 4.1.1.73
   H+ + Tartrate → CO2 + Glycerate  (cytosol)

236. aminopeptidase (rxn12638_c)
   H2O + gly-pro-L → Glycine + L-Proline  (cytosol)

237. anteisopentadecanoyl-lipoteichoic acid synthesis (n=24), linked, glucose substituted (rxn10305_c), EC 2.4.1.52
   24 UDP-glucose + Anteisopentadecanoyllipoteichoic acid (n=24), linked, unsubstituted ⇌ 24 UDP + Anteisopentadecanoyllipoteichoic acid (n=24), linked, glucose substituted  (cytosol)

238. Lysophospholipase L2 (2-acylglycerophosphoglycerol, n-C14:1) (rxn08847_c), EC 3.1.1.5
   H2O + 2-Acyl-sn-glycero-3-phosphoglycerol tetradec-7-enoyl → H+ + Glycerophosphoglycerol + tetradecenoate  (cytosol)

239. 13-methyl-trans-tetra-dec-2-enoyl-ACP:NAD+ oxidoreductase (A-specific) (rxn05443_c), EC 1.3.1.0
   NADH + H+ + 13-methyl-trans-tetra-dec-2-enoyl-ACP → NAD + 13-methyl-tetra-decanoyl-ACP  (cytosol)

240. 13-methyl-tetra-decanoyl-ACP:malonyl-[acyl-carrier-protein] C-acyltransferase (decarboxylating) (rxn05404_c), EC 2.3.1.0
   Malonyl-acyl-carrierprotein- + 13-methyl-tetra-decanoyl-ACP → CO2 + ACP + 15-methyl-3-oxo-hexa-decanoyl-ACP  (cytosol)

241. 4-methyl-trans-pent-2-enoyl-ACP:NAD+ oxidoreductase (A-specific) (rxn05445_c), EC 1.3.1.0
   NADH + H+ + 4-methyl-trans-pent-2-enoyl-ACP → NAD + 4-methyl-pentanoyl-ACP  (cytosol)

242. 4-methyl-pentanoyl-ACP:malonyl-[acyl-carrier-protein] C-acyltransferase (decarboxylating) (rxn05413_c), EC 2.3.1.0
   Malonyl-acyl-carrierprotein- + 4-methyl-pentanoyl-ACP → CO2 + ACP + 6-methyl-3-oxo-heptanoyl-ACP  (cytosol)

243. 8-methyl-trans-non-2-enoyl-ACP:NAD+ oxidoreductase (A-specific) (rxn05447_c), EC 1.3.1.0
   NADH + H+ + 8-methyl-trans-non-2-enoyl-ACP → NAD + 8-methyl-nonanoyl-ACP  (cytosol)

244. 8-methyl-nonanoyl-ACP:malonyl-[acyl-carrier-protein] C-acyltransferase (decarboxylating) (rxn05421_c), EC 2.3.1.0
   Malonyl-acyl-carrierprotein- + 8-methyl-nonanoyl-ACP → CO2 + ACP + 10-methyl-3-oxo-undecanoyl-ACP  (cytosol)

245. aminopeptidase (rxn12643_c), EC 3.4.13.18
   H2O + Ala-Leu → L-Alanine + L-Leucine  (cytosol)

246. stearoyl-lipoteichoic acid synthesis (n=24), linked, glucose substituted (rxn10300_c), EC 2.4.1.52
   24 UDP-glucose + Stearoyllipoteichoic acid (n=24), linked, unsubstituted ⇌ 24 UDP + Stearoyllipoteichoic acid (n=24), linked, glucose substituted  (cytosol)

247. 12-methyl-trans-tridec-2-enoyl-ACP:NAD+ oxidoreductase (A-specific) (rxn05449_c), EC 1.3.1.0
   NADH + H+ + 12-methyl-trans-tridec-2-enoyl-ACP → NAD + 12-methyl-tridecanoyl-ACP  (cytosol)

248. 12-methyl-tridecanoyl-ACP:malonyl-[acyl-carrier-protein] C-acyltransferase (decarboxylating) (rxn05429_c), EC 2.3.1.0
   Malonyl-acyl-carrierprotein- + 12-methyl-tridecanoyl-ACP → CO2 + ACP + 14-methyl-3-oxo-pentadecanoyl-ACP  (cytosol)

249. 9-methyl-trans-dec-2-enoyl-ACP:NAD+ oxidoreductase (A-specific) (rxn05441_c), EC 1.3.1.0
   NADH + H+ + 9-methyl-trans-dec-2-enoyl-ACP → NAD + 9-methyl-decanoyl-ACP  (cytosol)

250. 9-methyl-decanoyl-ACP:malonyl-[acyl-carrier-protein] C-acyltransferase (decarboxylating) (rxn05396_c), EC 2.3.1.0
   Malonyl-acyl-carrierprotein- + 9-methyl-decanoyl-ACP → CO2 + ACP + 11-methyl-3-oxo-dodecanoyl-ACP  (cytosol)

251. trehalose 6-phosphate:phosphate b-D-glucosyltransferase (rxn04020_c), EC 2.4.1.216
   Phosphate + Trehalose 6-phosphate ⇌ D-glucose-6-phosphate + beta-D-Glucose 1-phosphate  (cytosol)

252. D-Glucose-6-phosphate ketol-isomerase (rxn00558_c), EC 5.3.1.9
   D-glucose-6-phosphate ⇌ D-fructose-6-phosphate  (cytosol)

253. FACOAL150(anteiso) (rxn05248_c), EC 6.2.1.3
   ATP + CoA + fa4 → PPi + AMP + fa4coa  (cytosol)

254. NADPH:protein-disulfide oxidoreductase (rxn06526_c), EC 1.8.1.8
   NADP + Protein dithiol ⇌ NADPH + H+ + Protein disulfide  (cytosol)

255. Acetyl-CoA:carbon-dioxide ligase (ADP-forming) (rxn06673_c), EC 6.4.1.2
   Acetyl-CoA + Carboxybiotin-carboxyl-carrier protein → Malonyl-CoA + Holo-[carboxylase]  (cytosol)

256. rxn04320 (rxn04320_c)
   Malonyl-CoA + Propionyl-CoA + Methylmalonyl-CoA ⇌ CoA + CO2 + Narbonolide  (cytosol)

257. KAS11 (rxn05275_c)
   12 NADPH + 17 H+ + 6 Malonyl-CoA + Isovaleryl-CoA → 5 H2O + 12 NADP + 7 CoA + 6 CO2 + fa11  (cytosol)

258. FACOAL170(ISO) (rxn05252_c), EC 6.2.1.3
   ATP + CoA + fa11 → PPi + AMP + fa11coa  (cytosol)

259. KAS12 (rxn05276_c)
   12 NADPH + 17 H+ + 6 Malonyl-CoA + 2-Methylbutyryl-CoA → 5 H2O + 12 NADP + 7 CoA + 6 CO2 + fa12  (cytosol)

260. FACOAL170(anteiso) (rxn05251_c), EC 6.2.1.3
   ATP + CoA + fa12 → PPi + AMP + fa12coa  (cytosol)

261. biotin-carboxyl-carrier-protein:carbon-dioxide ligase (ADP-forming) (rxn06672_c), EC 6.3.4.14
   ATP + H2CO3 + Holo-[carboxylase] ⇌ ADP + Phosphate + H+ + Carboxybiotin-carboxyl-carrier protein  (cytosol)

262. cpd00155 phosphorylase (rxn05740_c)
   Phosphate + Glycogen ⇌ Glucose-1-phosphate + glycogen(n-1)  (cytosol)

263. glycogen synthase (ADPGlc) (rxn08615_c), EC 2.4.1.21
   ADPglucose + glycogen(n-1) ⇌ ADP + Glycogen  (cytosol)

264. (S)-2-Aceto-2-hydroxybutanoate pyruvate-lyase (carboxylating) (rxn03194_c), EC 2.2.1.6
   2-Oxobutyrate + 2-Hydroxyethyl-ThPP ⇌ TPP + 2-Aceto-2-hydroxybutanoate  (cytosol)

265. 2-Acetolactate pyruvate-lyase (carboxylating) (rxn02185_c), EC 2.2.1.6
   TPP + ALCTT ⇌ Pyruvate + 2-Hydroxyethyl-ThPP  (cytosol)